One subsystem of ReBMGlu (HelgeMonsson/MasterThesis), a genome-scale metabolic model of Escherichia coli str. K-12 substr. MG1655: 23 reactions and 36 genes.
The model file names no subsystems; reactions are grouped by the subsystem or pathway that their identifiers have in BiGG, VMH, KEGG or MetaCyc, so a group may be only a fragment of its pathway.

reaction | equation | compartment | EC | gene rule | PMID
Enolase | D-Glycerate 2-phosphate ⇌ H2O + Phosphoenolpyruvate | cytosol | 4.2.1.11 | eno [b2779] | -
Pyruvate kinase | ADP + H+ + Phosphoenolpyruvate → ATP + Pyruvate | cytosol | 2.7.1.40 | pykA [b1854] or pykF [b1676] | -
Pyruvate dehydrogenase | CoA + NAD+ + Pyruvate → Acetyl-CoA + CO2 + NADH | cytosol | 1.2.1, 1.2.1.51, 1.2.4.1 | aceF [b0115] and lpd [b0116] and aceE [b0114] | -
Phosphoenolpyruvate synthase | ATP + H2O + Pyruvate → AMP + 2 H+ + Phosphoenolpyruvate + Phosphate | cytosol | 2.7.9.2 | ppsA [b1702] | -
Glucose-1-phosphatase | D-Glucose 1-phosphate + H2O → D-Glucose + Phosphate | periplasm | 3.1.3.10 | agp [b1002] or phoA [b0383] | -
Phosphoglycerate mutase | D-Glycerate 2-phosphate ⇌ 3-Phospho-D-glycerate | cytosol | 5.4.2.1, 5.4.2.11, 5.4.2.12 | gpmA [b0755] or gpmM [b3612] | -
Phosphoglycerate kinase | 3-Phospho-D-glycerate + ATP ⇌ 3-Phospho-D-glyceroyl phosphate + ADP | cytosol | 2.7.2.3 | pgk [b2926] | -
Glyceraldehyde-3-phosphate dehydrogenase | Glyceraldehyde 3-phosphate + NAD+ + Phosphate ⇌ 3-Phospho-D-glyceroyl phosphate + H+ + NADH | cytosol | 1.2.1.12, 1.2.1.59 | gapA [b1779] | -
Fructose 6-phosphate aldolase | D-Fructose 6-phosphate ⇌ Dihydroxyacetone + Glyceraldehyde 3-phosphate | cytosol | 4.1.2 | fsaA [b0825] or fsaB [b3946] | -
Fructose-bisphosphate aldolase | D-Fructose 1,6-bisphosphate ⇌ Dihydroxyacetone phosphate + Glyceraldehyde 3-phosphate | cytosol | 4.1.2.13 | fbaA [b2925] or fbaB [b2097] | -
Triose-phosphate isomerase | Dihydroxyacetone phosphate ⇌ Glyceraldehyde 3-phosphate | cytosol | 5.3.1.1 | tpiA [b3919] | -
Fructose-bisphosphatase | D-Fructose 1,6-bisphosphate + H2O → D-Fructose 6-phosphate + Phosphate | cytosol | 3.1.3.11 | fbp [b4232] or glpX [b3925] or yggF [b2930] or yidA [b3697] | -
Phosphofructokinase | ATP + D-Fructose 6-phosphate → ADP + D-Fructose 1,6-bisphosphate + H+ | cytosol | 2.7.1.11 | pfkA [b3916] or pfkB [b1723] | -
Glucose-6-phosphate isomerase | D-Glucose 6-phosphate ⇌ D-Fructose 6-phosphate | cytosol | 5.3.1.9 | pgi [b4025] | -
Glucose-1-phosphatase | D-Glucose 1-phosphate + H2O → D-Glucose + Phosphate | cytosol | 3.1.3.10 | hxpA [b2293] or yihX [b3885] or yidA [b3697] | -
Hexokinase (D-glucose:ATP) | ATP + D-Glucose → ADP + D-Glucose 6-phosphate + H+ | cytosol | 2.7.1.1, 2.7.1.2 | glk [b2388] | -
Glucose-6-phosphate phosphatase | D-Glucose 6-phosphate + H2O → D-Glucose + Phosphate | cytosol | 3.1.3.58, 3.1.3.9 | ybiV [b0822] or yigL [b3826] or hxpA [b2293] | -
1,4-alpha-glucan branching enzyme (glycogen -> bglycogen) | Glycogen → Branching glycogen | cytosol | 2.4.1.18 | glgB [b3432] | -
Glycogen phosphorylase | Branching glycogen + Phosphate → D-Glucose 1-phosphate | cytosol | 2.4.1.1 | malP [b3417] or glgP [b3428] | -
Glucose-1-phosphate adenylyltransferase | ATP + D-Glucose 1-phosphate + H+ → ADPglucose + Diphosphate | cytosol | 2.7.7.27 | glgC [b3430] | -
Glycogen synthase (ADPGlc) | ADPglucose → ADP + Glycogen + H+ | cytosol | 2.4.1.21 | glgA [b3429] | -
Glycogen phosphorylase | Glycogen + Phosphate → D-Glucose 1-phosphate | cytosol | - | glgP [b3428] or malP [b3417] | -
Glycogen debranching enzyme (bglycogen -> glycogen) | Branching glycogen → Glycogen | cytosol | 2.4.1.18 | glgX [b3431] | -

Genes: eno, fsaA, fsaB, fbaA, fbaB, fbp, glpX, yggF, yidA, hxpA, yihX, agp, phoA, ybiV, yigL, gapA, glgB, glgP, malP, glgA, glgX, glgC, glk, aceF, lpd, aceE, pfkA, pfkB, pgi, pgk, gpmA, gpmM, ppsA, pykA, pykF, tpiA

Subsystem: Glycolysis / Gluconeogenesis